Lactobacillus oryzae JCM 18671 (Tjmoutinho/Lactobacillus): One carbon pool by folate
Organism: Secundilactobacillus oryzae JCM 18671
8 reactions and 8 genes.
The model file names no subsystems; reactions are grouped by the subsystem or pathway that their identifiers have in BiGG, VMH, KEGG or MetaCyc, so a group may be only a fragment of its pathway.

1. 5,10-methylenetetrahydrofolate:NADP+ oxidoreductase (rxn00907_c), EC 1.5.1.5
   NADP + 5-10-Methylenetetrahydrofolate ⇌ NADPH + 5-10-Methenyltetrahydrofolate  (cytosol)
   Genes: (1291743_._4_._peg_._292 or 1291743_._4_._peg_._293) and (1291743_._4_._peg_._292 or 1291743_._4_._peg_._293)

2. 5,10-Methenyltetrahydrofolate 5-hydrolase(decyclizing) (rxn01211_c), EC 3.5.4.9
   H2O + 5-10-Methenyltetrahydrofolate ⇌ H+ + 10-Formyltetrahydrofolate  (cytosol)
   Genes: (1291743_._4_._peg_._1458 or 1291743_._4_._peg_._1459) or ((1291743_._4_._peg_._292 or 1291743_._4_._peg_._293) and (1291743_._4_._peg_._292 or 1291743_._4_._peg_._293))

3. Formate:tetrahydrofolate ligase (ADP-forming) (rxn00690_c), EC 6.3.4.3
   ATP + Formate + Tetrahydrofolate ⇌ ADP + Phosphate + 10-Formyltetrahydrofolate  (cytosol)
   Genes: 1291743_._4_._peg_._1458 or 1291743_._4_._peg_._1459

4. 5-Formyltetrahydrofolate:L-glutamate N-formiminotransferase (rxn02283_c), EC 2.1.2.5
   L-Glutamate + 5-Formyltetrahydrofolate ⇌ H+ + Tetrahydrofolate + N-Formyl-L-glutamate  (cytosol)
   Genes: 1291743_._4_._peg_._266 or 1291743_._4_._peg_._267

5. 5,6,7,8-Tetrahydrofolate:NADP+ oxidoreductase (rxn00686_c), EC 1.5.1.3
   NADP + Tetrahydrofolate ⇌ NADPH + H+ + Dihydrofolate  (cytosol)
   Genes: 1291743_._4_._peg_._226

6. Dihydrofolate:NADP+ oxidoreductase (rxn01602_c), EC 1.5.1.3
   NADP + Dihydrofolate ⇌ NADPH + H+ + Folate  (cytosol)
   Genes: 1291743_._4_._peg_._226

7. 5-Formyltetrahydrofolate cyclo-ligase (ADP-forming) (rxn01653_c), EC 6.3.3.2
   ATP + 5-Formyltetrahydrofolate → ADP + Phosphate + 5-10-Methenyltetrahydrofolate  (cytosol)
   Genes: 1291743_._4_._peg_._321

8. 5-methyltetrahydrofolate:NADP+ oxidoreductase (rxn00910_c), EC 1.5.1.20
   NADPH + H+ + 5-10-Methylenetetrahydrofolate → NADP + 5-Methyltetrahydrofolate  (cytosol)